tarmodel_spmobe4 (hongzhonglu/AlphaGEM): Glycerophospholipid metabolism (part 1 of 2)
Organism: an organism or community that the file does not name
227 reactions and 33 genes.

1. ethanolamine kinase (r_0368), EC 2.7.1.32, 2.7.1.82
   ATP + ethanolamine => ADP + H+ + O-phosphoethanolamine  (cytosol)
   Genes: Q10276
   Evidence: PMID 9506987
   KEGG R01468; MetaNetX MNXR97969

2. phosphoethanolamine cytidyltransferase (r_0885), EC 2.7.7.14
   CTP + H+ + O-phosphoethanolamine => CDP-ethanolamine + diphosphate  (cytosol)
   Genes: Q9UTI6
   KEGG R02038; MetaNetX MNXR102498

3. glycerol-3-phosphate dehydrogenase (NAD) (r_0491), EC 1.1.1.8
   dihydroxyacetone phosphate + H+ + NADH => glycerol 3-phosphate + NAD  (cytosol)
   Genes: Q09845 or P21696
   Evidence: PMID 8196651
   KEGG R00842; MetaNetX MNXR99876

4. glycerophosphodiester phosphodiesterase (glycerophosphocholine) (r_0497), EC 3.1.4.46
   H2O + sn-glycero-3-phosphocholine => choline + glycerol 3-phosphate + H+  (cytosol)
   Genes: Q9C104
   Evidence: PMID 16141200
   KEGG R01030; MetaNetX MNXR100410

5. choline kinase (r_0273), EC 2.7.1.32
   ATP + choline => ADP + choline phosphate + H+  (cytosol)
   Genes: Q10276
   Evidence: PMID 10329685
   KEGG R01021; MetaNetX MNXR96702

6. choline phosphate cytididyltransferase (r_0274), EC 2.7.7.15
   choline phosphate + CTP + H+ => CDP-choline + diphosphate  (cytosol)
   Genes: O74975
   KEGG R01890; MetaNetX MNXR96686

7. acyl dhap reductase (16:0), ER membrane (r_2324), EC 1.1.1.101
   H+ + NADPH + acylglycerone phosphate (16:0) => NADP(+) + 1-acyl-sn-glycerol 3-phosphate (16:0)  (erm)
   Genes: O74628 or Q1MTR7 or Q09851
   Evidence: PMID 22345606

8. acyl dhap reductase (16:1), ER membrane (r_2325), EC 1.1.1.101
   H+ + NADPH + acylglycerone phosphate (16:1) => NADP(+) + 1-acyl-sn-glycerol 3-phosphate (16:1)  (erm)
   Genes: O74628 or Q1MTR7 or Q09851
   Evidence: PMID 22345606

9. acyl dhap reductase (18:0), ER membrane (r_2326), EC 1.1.1.101
   H+ + NADPH + acylglycerone phosphate (18:0) => NADP(+) + 1-acyl-sn-glycerol 3-phosphate (18:0)  (erm)
   Genes: O74628 or Q1MTR7 or Q09851
   Evidence: PMID 22345606

10. acyl dhap reductase (18:1), ER membrane (r_2327), EC 1.1.1.101
   H+ + NADPH + acylglycerone phosphate (18:1) => NADP(+) + 1-acyl-sn-glycerol 3-phosphate (18:1)  (erm)
   Genes: O74628 or Q1MTR7 or Q09851
   Evidence: PMID 22345606

11. acyl dhap reductase (16:0), lipid particle (r_2328), EC 1.1.1.101
   H+ + acylglycerone phosphate (16:0) + NADPH => 1-acyl-sn-glycerol 3-phosphate (16:0) + NADP(+)  (lp)
   Genes: O74628 or Q1MTR7 or Q09851
   Evidence: PMID 22345606

12. acyl dhap reductase (16:1), lipid particle (r_2329), EC 1.1.1.101
   H+ + acylglycerone phosphate (16:1) + NADPH => 1-acyl-sn-glycerol 3-phosphate (16:1) + NADP(+)  (lp)
   Genes: O74628 or Q1MTR7 or Q09851
   Evidence: PMID 22345606

13. acyl dhap reductase (18:0), lipid particle (r_2330), EC 1.1.1.101
   H+ + acylglycerone phosphate (18:0) + NADPH => 1-acyl-sn-glycerol 3-phosphate (18:0) + NADP(+)  (lp)
   Genes: O74628 or Q1MTR7 or Q09851
   Evidence: PMID 22345606

14. acyl dhap reductase (18:1), lipid particle (r_2331), EC 1.1.1.101
   H+ + acylglycerone phosphate (18:1) + NADPH => 1-acyl-sn-glycerol 3-phosphate (18:1) + NADP(+)  (lp)
   Genes: O74628 or Q1MTR7 or Q09851
   Evidence: PMID 22345606

15. CDP-diacylglycerol synthase (1-16:0, 2-16:1), mitochondrial membrane (r_2440), EC 2.7.7.41
   phosphatidate (1-16:0, 2-16:1) + CTP + H+ <=> diphosphate + CDP-diacylglycerol (1-16:0, 2-16:1)  (mitochondrial membrane)
   Genes: Q9P381
   Evidence: PMID 22345606

16. phosphatidylglycerolphosphate synthase (1-16:0, 2-16:1), mitochondrial membrane (r_2536), EC 2.7.8.5
   CDP-diacylglycerol (1-16:0, 2-16:1) + glycerol 3-phosphate => CMP + 3-(3-sn-phosphatidyl)-sn-glycerol 1-phosphate (1-16:0, 2-16:1)  (mitochondrial membrane)
   Genes: Q9HDW1
   Evidence: PMID 22345606
   Note: model.S(1588,1228) curated (PR #222)

17. PGP phosphatase (1-16:0, 2-16:1), mitochondrial membrane (r_2542), EC 3.1.3.27
   3-(3-sn-phosphatidyl)-sn-glycerol 1-phosphate (1-16:0, 2-16:1) + H2O => 2 H+ + phosphatidylglycerol (1-16:0, 2-16:1) + phosphate  (mitochondrial membrane)
   Genes: Q9Y7U3
   Evidence: PMID 22345606
   Note: model.S(1588,1234) curated (PR #222)

18. PG phospholipase C (1-16:0, 2-16:1), mitochondrial membrane (r_3098), EC 3.1.4.-
   H2O + phosphatidylglycerol (1-16:0, 2-16:1) => 2 H+ + glycerol 3-phosphate + diglyceride (1-16:0, 2-16:1)  (mitochondrial membrane)
   Genes: O14169
   Evidence: PMID 22345606
   Note: model.S(1588,1772) curated (PR #222)

19. phosphatidylglycerolphosphate synthase (1-16:1, 2-16:1), mitochondrial membrane (r_2537), EC 2.7.8.5
   CDP-diacylglycerol (1-16:1, 2-16:1) + glycerol 3-phosphate => CMP + 3-(3-sn-phosphatidyl)-sn-glycerol 1-phosphate (1-16:1, 2-16:1)  (mitochondrial membrane)
   Genes: Q9HDW1
   Evidence: PMID 22345606
   Note: model.S(1588,1229) curated (PR #222)

20. PGP phosphatase (1-16:1, 2-16:1), mitochondrial membrane (r_2543), EC 3.1.3.27
   3-(3-sn-phosphatidyl)-sn-glycerol 1-phosphate (1-16:1, 2-16:1) + H2O => 2 H+ + phosphate + phosphatidylglycerol (1-16:1, 2-16:1)  (mitochondrial membrane)
   Genes: Q9Y7U3
   Evidence: PMID 22345606
   Note: model.S(1588,1235) curated (PR #222)

21. PG phospholipase C (1-16:1, 2-16:1), mitochondrial membrane (r_3099), EC 3.1.4.-
   H2O + phosphatidylglycerol (1-16:1, 2-16:1) => 2 H+ + glycerol 3-phosphate + diglyceride (1-16:1, 2-16:1)  (mitochondrial membrane)
   Genes: O14169
   Evidence: PMID 22345606
   Note: model.S(1588,1773) curated (PR #222)

22. phosphatidylglycerolphosphate synthase (1-18:0, 2-16:1), mitochondrial membrane (r_2538), EC 2.7.8.5
   CDP-diacylglycerol (1-18:0, 2-16:1) + glycerol 3-phosphate => CMP + 3-(3-sn-phosphatidyl)-sn-glycerol 1-phosphate (1-18:0, 2-16:1)  (mitochondrial membrane)
   Genes: Q9HDW1
   Evidence: PMID 22345606
   Note: model.S(1588,1230) curated (PR #222)

23. PGP phosphatase (1-18:0, 2-16:1), mitochondrial membrane (r_2544), EC 3.1.3.27
   3-(3-sn-phosphatidyl)-sn-glycerol 1-phosphate (1-18:0, 2-16:1) + H2O => 2 H+ + phosphate + phosphatidylglycerol (1-18:0, 2-16:1)  (mitochondrial membrane)
   Genes: Q9Y7U3
   Evidence: PMID 22345606
   Note: model.S(1588,1236) curated (PR #222)

24. PG phospholipase C (1-18:0, 2-16:1), mitochondrial membrane (r_3100), EC 3.1.4.-
   H2O + phosphatidylglycerol (1-18:0, 2-16:1) => 2 H+ + glycerol 3-phosphate + diglyceride (1-18:0, 2-16:1)  (mitochondrial membrane)
   Genes: O14169
   Evidence: PMID 22345606
   Note: model.S(1588,1774) curated (PR #222)

25. phosphatidylglycerolphosphate synthase (1-18:1, 2-16:1), mitochondrial membrane (r_2539), EC 2.7.8.5
   CDP-diacylglycerol (1-18:1, 2-16:1) + glycerol 3-phosphate => CMP + 3-(3-sn-phosphatidyl)-sn-glycerol 1-phosphate (1-18:1, 2-16:1)  (mitochondrial membrane)
   Genes: Q9HDW1
   Evidence: PMID 22345606
   Note: model.S(1588,1231) curated (PR #222)

26. PGP phosphatase (1-18:1, 2-16:1), mitochondrial membrane (r_2545), EC 3.1.3.27
   3-(3-sn-phosphatidyl)-sn-glycerol 1-phosphate (1-18:1, 2-16:1) + H2O => 2 H+ + phosphate + phosphatidylglycerol (1-18:1, 2-16:1)  (mitochondrial membrane)
   Genes: Q9Y7U3
   Evidence: PMID 22345606
   Note: model.S(1588,1237) curated (PR #222)

27. PG phospholipase C (1-18:1, 2-16:1), mitochondrial membrane (r_3101), EC 3.1.4.-
   H2O + phosphatidylglycerol (1-18:1, 2-16:1) => 2 H+ + glycerol 3-phosphate + diglyceride (1-18:1, 2-16:1)  (mitochondrial membrane)
   Genes: O14169
   Evidence: PMID 22345606
   Note: model.S(1588,1775) curated (PR #222)

28. phosphatidylglycerolphosphate synthase (1-16:0, 2-18:1), mitochondrial membrane (r_2540), EC 2.7.8.5
   CDP-diacylglycerol (1-16:0, 2-18:1) + glycerol 3-phosphate => CMP + 3-(3-sn-phosphatidyl)-sn-glycerol 1-phosphate (1-16:0, 2-18:1)  (mitochondrial membrane)
   Genes: Q9HDW1
   Evidence: PMID 22345606
   Note: model.S(1588,1232) curated (PR #222)

29. PGP phosphatase (1-16:0, 2-18:1), mitochondrial membrane (r_2546), EC 3.1.3.27
   3-(3-sn-phosphatidyl)-sn-glycerol 1-phosphate (1-16:0, 2-18:1) + H2O => 2 H+ + phosphate + phosphatidylglycerol (1-16:0, 2-18:1)  (mitochondrial membrane)
   Genes: Q9Y7U3
   Evidence: PMID 22345606
   Note: model.S(1588,1238) curated (PR #222)

30. PG phospholipase C (1-16:0, 2-18:1), mitochondrial membrane (r_3102), EC 3.1.4.-
   H2O + phosphatidylglycerol (1-16:0, 2-18:1) => 2 H+ + glycerol 3-phosphate + diglyceride (1-16:0, 2-18:1)  (mitochondrial membrane)
   Genes: O14169
   Evidence: PMID 22345606
   Note: model.S(1588,1776) curated (PR #222)

31. phosphatidylglycerolphosphate synthase (1-16:1, 2-18:1), mitochondrial membrane (r_2541), EC 2.7.8.5
   CDP-diacylglycerol (1-16:1, 2-18:1) + glycerol 3-phosphate => CMP + 3-(3-sn-phosphatidyl)-sn-glycerol 1-phosphate (1-16:1, 2-18:1)  (mitochondrial membrane)
   Genes: Q9HDW1
   Evidence: PMID 22345606
   Note: model.S(1588,1233) curated (PR #222)

32. PGP phosphatase (1-16:1, 2-18:1), mitochondrial membrane (r_2547), EC 3.1.3.27
   3-(3-sn-phosphatidyl)-sn-glycerol 1-phosphate (1-16:1, 2-18:1) + H2O => 2 H+ + phosphate + phosphatidylglycerol (1-16:1, 2-18:1)  (mitochondrial membrane)
   Genes: Q9Y7U3
   Evidence: PMID 22345606
   Note: model.S(1588,1239) curated (PR #222)

33. PG phospholipase C (1-16:1, 2-18:1), mitochondrial membrane (r_3103), EC 3.1.4.-
   H2O + phosphatidylglycerol (1-16:1, 2-18:1) => 2 H+ + glycerol 3-phosphate + diglyceride (1-16:1, 2-18:1)  (mitochondrial membrane)
   Genes: O14169
   Evidence: PMID 22345606
   Note: model.S(1588,1777) curated (PR #222)

34. CDP-diacylglycerol synthase (1-16:1, 2-16:1), mitochondrial membrane (r_2441), EC 2.7.7.41
   CTP + H+ + phosphatidate (1-16:1, 2-16:1) <=> diphosphate + CDP-diacylglycerol (1-16:1, 2-16:1)  (mitochondrial membrane)
   Genes: Q9P381
   Evidence: PMID 22345606

35. CDP-diacylglycerol synthase (1-18:0, 2-16:1), mitochondrial membrane (r_2442), EC 2.7.7.41
   CTP + H+ + phosphatidate (1-18:0, 2-16:1) <=> diphosphate + CDP-diacylglycerol (1-18:0, 2-16:1)  (mitochondrial membrane)
   Genes: Q9P381
   Evidence: PMID 22345606

36. CDP-diacylglycerol synthase (1-18:1, 2-16:1), mitochondrial membrane (r_2443), EC 2.7.7.41
   CTP + H+ + phosphatidate (1-18:1, 2-16:1) <=> diphosphate + CDP-diacylglycerol (1-18:1, 2-16:1)  (mitochondrial membrane)
   Genes: Q9P381
   Evidence: PMID 22345606

37. CDP-diacylglycerol synthase (1-16:0, 2-18:1), mitochondrial membrane (r_2444), EC 2.7.7.41
   CTP + H+ + phosphatidate (1-16:0, 2-18:1) <=> diphosphate + CDP-diacylglycerol (1-16:0, 2-18:1)  (mitochondrial membrane)
   Genes: Q9P381
   Evidence: PMID 22345606

38. CDP-diacylglycerol synthase (1-16:1, 2-18:1), mitochondrial membrane (r_2445), EC 2.7.7.41
   CTP + H+ + phosphatidate (1-16:1, 2-18:1) <=> diphosphate + CDP-diacylglycerol (1-16:1, 2-18:1)  (mitochondrial membrane)
   Genes: Q9P381
   Evidence: PMID 22345606

39. lysoPI acyltransferase (1-18:0, 2-16:1), ER membrane (r_2462), EC 2.3.-.-
   stearoyl-CoA + sn-2-acyl-1-lysophosphatidylinositol (16:1) <=> CoA + 1-phosphatidyl-1D-myo-inositol (1-18:0, 2-16:1)  (erm)
   Genes: O94361
   Evidence: PMID 22345606

40. lysoPI acyltransferase (1-18:0, 2-18:1), ER membrane (r_2463), EC 2.3.-.-
   stearoyl-CoA + sn-2-acyl-1-lysophosphatidylinositol (18:1) <=> CoA + 1-phosphatidyl-1D-myo-inositol (1-18:0, 2-18:1)  (erm)
   Genes: O94361
   Evidence: PMID 22345606

41. PS decarboxylase (1-16:0, 2-16:1), mitochondrial membrane (r_2464), EC 4.1.1.65
   phosphatidyl-L-serine (1-16:0, 2-16:1) => CO2 + phosphatidylethanolamine (1-16:0, 2-16:1)  (mitochondrial membrane)
   Genes: Q9UTB5 or O14333
   Evidence: PMID 22345606
   Note: model.S(1588,1156) curated (PR #222)

42. PS decarboxylase (1-16:1, 2-16:1), mitochondrial membrane (r_2465), EC 4.1.1.65
   phosphatidyl-L-serine (1-16:1, 2-16:1) => CO2 + phosphatidylethanolamine (1-16:1, 2-16:1)  (mitochondrial membrane)
   Genes: Q9UTB5 or O14333
   Evidence: PMID 22345606
   Note: model.S(1588,1157) curated (PR #222)

43. PS decarboxylase (1-18:0, 2-16:1), mitochondrial membrane (r_2466), EC 4.1.1.65
   phosphatidyl-L-serine (1-18:0, 2-16:1) => CO2 + phosphatidylethanolamine (1-18:0, 2-16:1)  (mitochondrial membrane)
   Genes: Q9UTB5 or O14333
   Evidence: PMID 22345606
   Note: model.S(1588,1158) curated (PR #222)

44. PS decarboxylase (1-18:1, 2-16:1), mitochondrial membrane (r_2467), EC 4.1.1.65
   phosphatidyl-L-serine (1-18:1, 2-16:1) => CO2 + phosphatidylethanolamine (1-18:1, 2-16:1)  (mitochondrial membrane)
   Genes: Q9UTB5 or O14333
   Evidence: PMID 22345606
   Note: model.S(1588,1159) curated (PR #222)

45. PS decarboxylase (1-16:0, 2-18:1), mitochondrial membrane (r_2468), EC 4.1.1.65
   phosphatidyl-L-serine (1-16:0, 2-18:1) => CO2 + phosphatidylethanolamine (1-16:0, 2-18:1)  (mitochondrial membrane)
   Genes: Q9UTB5 or O14333
   Evidence: PMID 22345606
   Note: model.S(1588,1160) curated (PR #222)

46. PS decarboxylase (1-16:1, 2-18:1), mitochondrial membrane (r_2469), EC 4.1.1.65
   phosphatidyl-L-serine (1-16:1, 2-18:1) => CO2 + phosphatidylethanolamine (1-16:1, 2-18:1)  (mitochondrial membrane)
   Genes: Q9UTB5 or O14333
   Evidence: PMID 22345606
   Note: model.S(1588,1161) curated (PR #222)

47. PS decarboxylase (1-18:0, 2-18:1), mitochondrial membrane (r_2470), EC 4.1.1.65
   phosphatidyl-L-serine (1-18:0, 2-18:1) => CO2 + phosphatidylethanolamine (1-18:0, 2-18:1)  (mitochondrial membrane)
   Genes: Q9UTB5 or O14333
   Evidence: PMID 22345606
   Note: model.S(1588,1162) curated (PR #222)

48. PS decarboxylase (1-18:1, 2-18:1), mitochondrial membrane (r_2471), EC 4.1.1.65
   phosphatidyl-L-serine (1-18:1, 2-18:1) => CO2 + phosphatidylethanolamine (1-18:1, 2-18:1)  (mitochondrial membrane)
   Genes: Q9UTB5 or O14333
   Evidence: PMID 22345606
   Note: model.S(1588,1163) curated (PR #222)

49. DAG kinase (1-16:0, 2-16:1), ER membrane (r_2512), EC 2.7.1.174
   H+ + diglyceride (1-16:0, 2-16:1) + CTP => phosphatidate (1-16:0, 2-16:1) + CDP  (erm)
   Genes: P87170
   Evidence: PMID 22345606
   Note: model.S(1281,1204) curated (PR #222)

50. CDP-diacylglycerol synthase (1-16:0, 2-16:1), ER membrane (r_2432), EC 2.7.7.41
   H+ + phosphatidate (1-16:0, 2-16:1) + CTP <=> diphosphate + CDP-diacylglycerol (1-16:0, 2-16:1)  (erm)
   Genes: Q9P381
   Evidence: PMID 22345606

51. PS synthase (1-16:0, 2-16:1), ER membrane (r_2446), EC 2.7.8.8
   CDP-diacylglycerol (1-16:0, 2-16:1) + L-serine => 2 H+ + CMP + phosphatidyl-L-serine (1-16:0, 2-16:1)  (erm)
   Genes: O94584
   Evidence: PMID 22345606
   Note: model.S(1281,1138) curated (PR #222)

52. DAG kinase (1-16:1, 2-16:1), ER membrane (r_2513), EC 2.7.1.174
   H+ + diglyceride (1-16:1, 2-16:1) + CTP => phosphatidate (1-16:1, 2-16:1) + CDP  (erm)
   Genes: P87170
   Evidence: PMID 22345606
   Note: model.S(1281,1205) curated (PR #222)

53. CDP-diacylglycerol synthase (1-16:1, 2-16:1), ER membrane (r_2433), EC 2.7.7.41
   H+ + phosphatidate (1-16:1, 2-16:1) + CTP <=> diphosphate + CDP-diacylglycerol (1-16:1, 2-16:1)  (erm)
   Genes: Q9P381
   Evidence: PMID 22345606

54. PS synthase (1-16:1, 2-16:1), ER membrane (r_2447), EC 2.7.8.8
   CDP-diacylglycerol (1-16:1, 2-16:1) + L-serine => 2 H+ + CMP + phosphatidyl-L-serine (1-16:1, 2-16:1)  (erm)
   Genes: O94584
   Evidence: PMID 22345606
   Note: model.S(1281,1139) curated (PR #222)

55. DAG kinase (1-18:0, 2-16:1), ER membrane (r_2514), EC 2.7.1.174
   H+ + diglyceride (1-18:0, 2-16:1) + CTP => phosphatidate (1-18:0, 2-16:1) + CDP  (erm)
   Genes: P87170
   Evidence: PMID 22345606
   Note: model.S(1281,1206) curated (PR #222)

56. CDP-diacylglycerol synthase (1-18:0, 2-16:1), ER membrane (r_2434), EC 2.7.7.41
   H+ + phosphatidate (1-18:0, 2-16:1) + CTP <=> diphosphate + CDP-diacylglycerol (1-18:0, 2-16:1)  (erm)
   Genes: Q9P381
   Evidence: PMID 22345606

57. PS synthase (1-18:0, 2-16:1), ER membrane (r_2448), EC 2.7.8.8
   CDP-diacylglycerol (1-18:0, 2-16:1) + L-serine => 2 H+ + CMP + phosphatidyl-L-serine (1-18:0, 2-16:1)  (erm)
   Genes: O94584
   Evidence: PMID 22345606
   Note: model.S(1281,1140) curated (PR #222)

58. DAG kinase (1-18:1, 2-16:1), ER membrane (r_2515), EC 2.7.1.174
   H+ + diglyceride (1-18:1, 2-16:1) + CTP => phosphatidate (1-18:1, 2-16:1) + CDP  (erm)
   Genes: P87170
   Evidence: PMID 22345606
   Note: model.S(1281,1207) curated (PR #222)

59. CDP-diacylglycerol synthase (1-18:1, 2-16:1), ER membrane (r_2435), EC 2.7.7.41
   H+ + phosphatidate (1-18:1, 2-16:1) + CTP <=> diphosphate + CDP-diacylglycerol (1-18:1, 2-16:1)  (erm)
   Genes: Q9P381
   Evidence: PMID 22345606

60. PS synthase (1-18:1, 2-16:1), ER membrane (r_2449), EC 2.7.8.8
   CDP-diacylglycerol (1-18:1, 2-16:1) + L-serine => 2 H+ + CMP + phosphatidyl-L-serine (1-18:1, 2-16:1)  (erm)
   Genes: O94584
   Evidence: PMID 22345606
   Note: model.S(1281,1141) curated (PR #222)

61. DAG kinase (1-16:0, 2-18:1), ER membrane (r_2516), EC 2.7.1.174
   H+ + diglyceride (1-16:0, 2-18:1) + CTP => phosphatidate (1-16:0, 2-18:1) + CDP  (erm)
   Genes: P87170
   Evidence: PMID 22345606
   Note: model.S(1281,1208) curated (PR #222)

62. CDP-diacylglycerol synthase (1-16:0, 2-18:1), ER membrane (r_2436), EC 2.7.7.41
   H+ + phosphatidate (1-16:0, 2-18:1) + CTP <=> diphosphate + CDP-diacylglycerol (1-16:0, 2-18:1)  (erm)
   Genes: Q9P381
   Evidence: PMID 22345606

63. PS synthase (1-16:0, 2-18:1), ER membrane (r_2450), EC 2.7.8.8
   CDP-diacylglycerol (1-16:0, 2-18:1) + L-serine => 2 H+ + CMP + phosphatidyl-L-serine (1-16:0, 2-18:1)  (erm)
   Genes: O94584
   Evidence: PMID 22345606
   Note: model.S(1281,1142) curated (PR #222)

64. DAG kinase (1-16:1, 2-18:1), ER membrane (r_2517), EC 2.7.1.174
   H+ + diglyceride (1-16:1, 2-18:1) + CTP => phosphatidate (1-16:1, 2-18:1) + CDP  (erm)
   Genes: P87170
   Evidence: PMID 22345606
   Note: model.S(1281,1209) curated (PR #222)

65. CDP-diacylglycerol synthase (1-16:1, 2-18:1), ER membrane (r_2437), EC 2.7.7.41
   H+ + phosphatidate (1-16:1, 2-18:1) + CTP <=> diphosphate + CDP-diacylglycerol (1-16:1, 2-18:1)  (erm)
   Genes: Q9P381
   Evidence: PMID 22345606

66. PS synthase (1-16:1, 2-18:1), ER membrane (r_2451), EC 2.7.8.8
   CDP-diacylglycerol (1-16:1, 2-18:1) + L-serine => 2 H+ + CMP + phosphatidyl-L-serine (1-16:1, 2-18:1)  (erm)
   Genes: O94584
   Evidence: PMID 22345606
   Note: model.S(1281,1143) curated (PR #222)

67. DAG kinase (1-18:0, 2-18:1), ER membrane (r_2518), EC 2.7.1.174
   H+ + diglyceride (1-18:0, 2-18:1) + CTP => phosphatidate (1-18:0, 2-18:1) + CDP  (erm)
   Genes: P87170
   Evidence: PMID 22345606
   Note: model.S(1281,1210) curated (PR #222)

68. CDP-diacylglycerol synthase (1-18:0, 2-18:1), ER membrane (r_2438), EC 2.7.7.41
   H+ + phosphatidate (1-18:0, 2-18:1) + CTP <=> diphosphate + CDP-diacylglycerol (1-18:0, 2-18:1)  (erm)
   Genes: Q9P381
   Evidence: PMID 22345606

69. PS synthase (1-18:0, 2-18:1), ER membrane (r_2452), EC 2.7.8.8
   CDP-diacylglycerol (1-18:0, 2-18:1) + L-serine => 2 H+ + CMP + phosphatidyl-L-serine (1-18:0, 2-18:1)  (erm)
   Genes: O94584
   Evidence: PMID 22345606
   Note: model.S(1281,1144) curated (PR #222)

70. DAG kinase (1-18:1, 2-18:1), ER membrane (r_2519), EC 2.7.1.174
   H+ + diglyceride (1-18:1, 2-18:1) + CTP => phosphatidate (1-18:1, 2-18:1) + CDP  (erm)
   Genes: P87170
   Evidence: PMID 22345606
   Note: model.S(1281,1211) curated (PR #222)

71. CDP-diacylglycerol synthase (1-18:1, 2-18:1), ER membrane (r_2439), EC 2.7.7.41
   H+ + phosphatidate (1-18:1, 2-18:1) + CTP <=> diphosphate + CDP-diacylglycerol (1-18:1, 2-18:1)  (erm)
   Genes: Q9P381
   Evidence: PMID 22345606

72. PS synthase (1-18:1, 2-18:1), ER membrane (r_2453), EC 2.7.8.8
   CDP-diacylglycerol (1-18:1, 2-18:1) + L-serine => 2 H+ + CMP + phosphatidyl-L-serine (1-18:1, 2-18:1)  (erm)
   Genes: O94584
   Evidence: PMID 22345606
   Note: model.S(1281,1145) curated (PR #222)

73. ethanolaminephosphotransferase (1-16:0, 2-16:1), ER membrane (r_2520), EC 2.7.8.1, 2.7.8.2
   diglyceride (1-16:0, 2-16:1) + CDP-ethanolamine => H+ + CMP + phosphatidylethanolamine (1-16:0, 2-16:1)  (erm)
   Genes: O13901
   Evidence: PMID 22345606

74. PE methyltransferase (1-16:0, 2-16:1), ER membrane (r_2488), EC 2.1.1.17, 2.1.1.71
   phosphatidylethanolamine (1-16:0, 2-16:1) + S-adenosyl-L-methionine => H+ + S-adenosyl-L-homocysteine + phosphatidyl-N-methylethanolamine (1-16:0, 2-16:1)  (erm)
   Genes: O74787 or O74827
   Evidence: PMID 22345606

75. phosphatidyl-N-methylethanolamine methyltransferase (1-16:0, 2-16:1), ER membrane (r_2496), EC 2.1.1.17, 2.1.1.71
   S-adenosyl-L-methionine + phosphatidyl-N-methylethanolamine (1-16:0, 2-16:1) => H+ + S-adenosyl-L-homocysteine + phosphatidyl-N,N-dimethylethanolamine (1-16:0, 2-16:1)  (erm)
   Genes: O74827
   Evidence: PMID 22345606

76. phosphatidyl-N,N-dimethylethanolamine methyltransferase (1-16:0, 2-16:1), ER membrane (r_2504), EC 2.1.1.17, 2.1.1.71
   S-adenosyl-L-methionine + phosphatidyl-N,N-dimethylethanolamine (1-16:0, 2-16:1) => H+ + S-adenosyl-L-homocysteine + phosphatidylcholine (1-16:0, 2-16:1)  (erm)
   Genes: O74827
   Evidence: PMID 22345606

77. PC phospholipase B (1-16:0, 2-16:1), ER membrane (r_3022), EC 3.1.1.5
   H2O + phosphatidylcholine (1-16:0, 2-16:1) => H+ + palmitoleate + 1-acylglycerophosphocholine (16:0)  (erm)
   Genes: Q9USJ4
   Evidence: PMID 22345606

78. LPC phospholipase B (16:0), ER membrane (r_3030), EC 3.1.1.5
   H2O + 1-acylglycerophosphocholine (16:0) => H+ + palmitate + sn-glycero-3-phosphocholine  (erm)
   Genes: Q9USJ4
   Evidence: PMID 22345606

79. ethanolaminephosphotransferase (1-16:1, 2-16:1), ER membrane (r_2521), EC 2.7.8.1, 2.7.8.2
   diglyceride (1-16:1, 2-16:1) + CDP-ethanolamine => H+ + CMP + phosphatidylethanolamine (1-16:1, 2-16:1)  (erm)
   Genes: O13901
   Evidence: PMID 22345606

80. PE methyltransferase (1-16:1, 2-16:1), ER membrane (r_2489), EC 2.1.1.17, 2.1.1.71
   S-adenosyl-L-methionine + phosphatidylethanolamine (1-16:1, 2-16:1) => H+ + S-adenosyl-L-homocysteine + phosphatidyl-N-methylethanolamine (1-16:1, 2-16:1)  (erm)
   Genes: O74787 or O74827
   Evidence: PMID 22345606

81. phosphatidyl-N-methylethanolamine methyltransferase (1-16:1, 2-16:1), ER membrane (r_2497), EC 2.1.1.17, 2.1.1.71
   S-adenosyl-L-methionine + phosphatidyl-N-methylethanolamine (1-16:1, 2-16:1) => H+ + S-adenosyl-L-homocysteine + phosphatidyl-N,N-dimethylethanolamine (1-16:1, 2-16:1)  (erm)
   Genes: O74827
   Evidence: PMID 22345606

82. phosphatidyl-N,N-dimethylethanolamine methyltransferase (1-16:1, 2-16:1), ER membrane (r_2505), EC 2.1.1.17, 2.1.1.71
   S-adenosyl-L-methionine + phosphatidyl-N,N-dimethylethanolamine (1-16:1, 2-16:1) => H+ + S-adenosyl-L-homocysteine + phosphatidylcholine (1-16:1, 2-16:1)  (erm)
   Genes: O74827
   Evidence: PMID 22345606

83. PC phospholipase B (1-16:1, 2-16:1), ER membrane (r_3023), EC 3.1.1.5
   H2O + phosphatidylcholine (1-16:1, 2-16:1) => H+ + palmitoleate + 1-acylglycerophosphocholine (16:1)  (erm)
   Genes: Q9USJ4
   Evidence: PMID 22345606

84. LPC phospholipase B (16:1), ER membrane (r_3031), EC 3.1.1.5
   H2O + 1-acylglycerophosphocholine (16:1) => H+ + palmitoleate + sn-glycero-3-phosphocholine  (erm)
   Genes: Q9USJ4
   Evidence: PMID 22345606

85. ethanolaminephosphotransferase (1-18:0, 2-16:1), ER membrane (r_2522), EC 2.7.8.1, 2.7.8.2
   diglyceride (1-18:0, 2-16:1) + CDP-ethanolamine => H+ + CMP + phosphatidylethanolamine (1-18:0, 2-16:1)  (erm)
   Genes: O13901
   Evidence: PMID 22345606

86. PE methyltransferase (1-18:0, 2-16:1), ER membrane (r_2490), EC 2.1.1.17, 2.1.1.71
   S-adenosyl-L-methionine + phosphatidylethanolamine (1-18:0, 2-16:1) => H+ + S-adenosyl-L-homocysteine + phosphatidyl-N-methylethanolamine (1-18:0, 2-16:1)  (erm)
   Genes: O74787 or O74827
   Evidence: PMID 22345606

87. phosphatidyl-N-methylethanolamine methyltransferase (1-18:0, 2-16:1), ER membrane (r_2498), EC 2.1.1.17, 2.1.1.71
   S-adenosyl-L-methionine + phosphatidyl-N-methylethanolamine (1-18:0, 2-16:1) => H+ + S-adenosyl-L-homocysteine + phosphatidyl-N,N-dimethylethanolamine (1-18:0, 2-16:1)  (erm)
   Genes: O74827
   Evidence: PMID 22345606

88. phosphatidyl-N,N-dimethylethanolamine methyltransferase (1-18:0, 2-16:1), ER membrane (r_2506), EC 2.1.1.17, 2.1.1.71
   S-adenosyl-L-methionine + phosphatidyl-N,N-dimethylethanolamine (1-18:0, 2-16:1) => H+ + S-adenosyl-L-homocysteine + phosphatidylcholine (1-18:0, 2-16:1)  (erm)
   Genes: O74827
   Evidence: PMID 22345606

89. PC phospholipase B (1-18:0, 2-16:1), ER membrane (r_3024), EC 3.1.1.5
   H2O + phosphatidylcholine (1-18:0, 2-16:1) => H+ + palmitoleate + 1-acylglycerophosphocholine (18:0)  (erm)
   Genes: Q9USJ4
   Evidence: PMID 22345606

90. LPC phospholipase B (18:0), ER membrane (r_3032), EC 3.1.1.5
   H2O + 1-acylglycerophosphocholine (18:0) => H+ + stearate + sn-glycero-3-phosphocholine  (erm)
   Genes: Q9USJ4
   Evidence: PMID 22345606

91. ethanolaminephosphotransferase (1-18:1, 2-16:1), ER membrane (r_2523), EC 2.7.8.1, 2.7.8.2
   diglyceride (1-18:1, 2-16:1) + CDP-ethanolamine => H+ + CMP + phosphatidylethanolamine (1-18:1, 2-16:1)  (erm)
   Genes: O13901
   Evidence: PMID 22345606

92. PE methyltransferase (1-18:1, 2-16:1), ER membrane (r_2491), EC 2.1.1.17, 2.1.1.71
   S-adenosyl-L-methionine + phosphatidylethanolamine (1-18:1, 2-16:1) => H+ + S-adenosyl-L-homocysteine + phosphatidyl-N-methylethanolamine (1-18:1, 2-16:1)  (erm)
   Genes: O74787 or O74827
   Evidence: PMID 22345606

93. phosphatidyl-N-methylethanolamine methyltransferase (1-18:1, 2-16:1), ER membrane (r_2499), EC 2.1.1.17, 2.1.1.71
   S-adenosyl-L-methionine + phosphatidyl-N-methylethanolamine (1-18:1, 2-16:1) => H+ + S-adenosyl-L-homocysteine + phosphatidyl-N,N-dimethylethanolamine (1-18:1, 2-16:1)  (erm)
   Genes: O74827
   Evidence: PMID 22345606

94. phosphatidyl-N,N-dimethylethanolamine methyltransferase (1-18:1, 2-16:1), ER membrane (r_2507), EC 2.1.1.17, 2.1.1.71
   S-adenosyl-L-methionine + phosphatidyl-N,N-dimethylethanolamine (1-18:1, 2-16:1) => H+ + S-adenosyl-L-homocysteine + phosphatidylcholine (1-18:1, 2-16:1)  (erm)
   Genes: O74827
   Evidence: PMID 22345606

95. PC phospholipase B (1-18:1, 2-16:1), ER membrane (r_3025), EC 3.1.1.5
   H2O + phosphatidylcholine (1-18:1, 2-16:1) => H+ + palmitoleate + 1-acylglycerophosphocholine (18:1)  (erm)
   Genes: Q9USJ4
   Evidence: PMID 22345606

96. LPC phospholipase B (18:1), ER membrane (r_3033), EC 3.1.1.5
   H2O + 1-acylglycerophosphocholine (18:1) => H+ + oleate + sn-glycero-3-phosphocholine  (erm)
   Genes: Q9USJ4
   Evidence: PMID 22345606

97. ethanolaminephosphotransferase (1-16:0, 2-18:1), ER membrane (r_2524), EC 2.7.8.1, 2.7.8.2
   diglyceride (1-16:0, 2-18:1) + CDP-ethanolamine => H+ + CMP + phosphatidylethanolamine (1-16:0, 2-18:1)  (erm)
   Genes: O13901
   Evidence: PMID 22345606

98. PE methyltransferase (1-16:0, 2-18:1), ER membrane (r_2492), EC 2.1.1.17, 2.1.1.71
   S-adenosyl-L-methionine + phosphatidylethanolamine (1-16:0, 2-18:1) => H+ + S-adenosyl-L-homocysteine + phosphatidyl-N-methylethanolamine (1-16:0, 2-18:1)  (erm)
   Genes: O74787 or O74827
   Evidence: PMID 22345606

99. phosphatidyl-N-methylethanolamine methyltransferase (1-16:0, 2-18:1), ER membrane (r_2500), EC 2.1.1.17, 2.1.1.71
   S-adenosyl-L-methionine + phosphatidyl-N-methylethanolamine (1-16:0, 2-18:1) => H+ + S-adenosyl-L-homocysteine + phosphatidyl-N,N-dimethylethanolamine (1-16:0, 2-18:1)  (erm)
   Genes: O74827
   Evidence: PMID 22345606

100. phosphatidyl-N,N-dimethylethanolamine methyltransferase (1-16:0, 2-18:1), ER membrane (r_2508), EC 2.1.1.17, 2.1.1.71
   S-adenosyl-L-methionine + phosphatidyl-N,N-dimethylethanolamine (1-16:0, 2-18:1) => H+ + S-adenosyl-L-homocysteine + phosphatidylcholine (1-16:0, 2-18:1)  (erm)
   Genes: O74827
   Evidence: PMID 22345606

101. PC phospholipase B (1-16:0, 2-18:1), ER membrane (r_3026), EC 3.1.1.5
   H2O + phosphatidylcholine (1-16:0, 2-18:1) => H+ + oleate + 1-acylglycerophosphocholine (16:0)  (erm)
   Genes: Q9USJ4
   Evidence: PMID 22345606

102. ethanolaminephosphotransferase (1-16:1, 2-18:1), ER membrane (r_2525), EC 2.7.8.1, 2.7.8.2
   diglyceride (1-16:1, 2-18:1) + CDP-ethanolamine => H+ + CMP + phosphatidylethanolamine (1-16:1, 2-18:1)  (erm)
   Genes: O13901
   Evidence: PMID 22345606

103. PE methyltransferase (1-16:1, 2-18:1), ER membrane (r_2493), EC 2.1.1.17, 2.1.1.71
   S-adenosyl-L-methionine + phosphatidylethanolamine (1-16:1, 2-18:1) => H+ + S-adenosyl-L-homocysteine + phosphatidyl-N-methylethanolamine (1-16:1, 2-18:1)  (erm)
   Genes: O74787 or O74827
   Evidence: PMID 22345606

104. phosphatidyl-N-methylethanolamine methyltransferase (1-16:1, 2-18:1), ER membrane (r_2501), EC 2.1.1.17, 2.1.1.71
   S-adenosyl-L-methionine + phosphatidyl-N-methylethanolamine (1-16:1, 2-18:1) => H+ + S-adenosyl-L-homocysteine + phosphatidyl-N,N-dimethylethanolamine (1-16:1, 2-18:1)  (erm)
   Genes: O74827
   Evidence: PMID 22345606

105. phosphatidyl-N,N-dimethylethanolamine methyltransferase (1-16:1, 2-18:1), ER membrane (r_2509), EC 2.1.1.17, 2.1.1.71
   S-adenosyl-L-methionine + phosphatidyl-N,N-dimethylethanolamine (1-16:1, 2-18:1) => H+ + S-adenosyl-L-homocysteine + phosphatidylcholine (1-16:1, 2-18:1)  (erm)
   Genes: O74827
   Evidence: PMID 22345606

106. PC phospholipase B (1-16:1, 2-18:1), ER membrane (r_3027), EC 3.1.1.5
   H2O + phosphatidylcholine (1-16:1, 2-18:1) => H+ + oleate + 1-acylglycerophosphocholine (16:1)  (erm)
   Genes: Q9USJ4
   Evidence: PMID 22345606

107. ethanolaminephosphotransferase (1-18:0, 2-18:1), ER membrane (r_2526), EC 2.7.8.1, 2.7.8.2
   diglyceride (1-18:0, 2-18:1) + CDP-ethanolamine => H+ + CMP + phosphatidylethanolamine (1-18:0, 2-18:1)  (erm)
   Genes: O13901
   Evidence: PMID 22345606

108. PE methyltransferase (1-18:0, 2-18:1), ER membrane (r_2494), EC 2.1.1.17, 2.1.1.71
   S-adenosyl-L-methionine + phosphatidylethanolamine (1-18:0, 2-18:1) => H+ + S-adenosyl-L-homocysteine + phosphatidyl-N-methylethanolamine (1-18:0, 2-18:1)  (erm)
   Genes: O74787 or O74827
   Evidence: PMID 22345606

109. phosphatidyl-N-methylethanolamine methyltransferase (1-18:0, 2-18:1), ER membrane (r_2502), EC 2.1.1.17, 2.1.1.71
   S-adenosyl-L-methionine + phosphatidyl-N-methylethanolamine (1-18:0, 2-18:1) => H+ + S-adenosyl-L-homocysteine + phosphatidyl-N,N-dimethylethanolamine (1-18:0, 2-18:1)  (erm)
   Genes: O74827
   Evidence: PMID 22345606

110. phosphatidyl-N,N-dimethylethanolamine methyltransferase (1-18:0, 2-18:1), ER membrane (r_2510), EC 2.1.1.17, 2.1.1.71
   S-adenosyl-L-methionine + phosphatidyl-N,N-dimethylethanolamine (1-18:0, 2-18:1) => H+ + S-adenosyl-L-homocysteine + phosphatidylcholine (1-18:0, 2-18:1)  (erm)
   Genes: O74827
   Evidence: PMID 22345606

111. PC phospholipase B (1-18:0, 2-18:1), ER membrane (r_3028), EC 3.1.1.5
   H2O + phosphatidylcholine (1-18:0, 2-18:1) => H+ + oleate + 1-acylglycerophosphocholine (18:0)  (erm)
   Genes: Q9USJ4
   Evidence: PMID 22345606

112. ethanolaminephosphotransferase (1-18:1, 2-18:1), ER membrane (r_2527), EC 2.7.8.1, 2.7.8.2
   diglyceride (1-18:1, 2-18:1) + CDP-ethanolamine => H+ + CMP + phosphatidylethanolamine (1-18:1, 2-18:1)  (erm)
   Genes: O13901
   Evidence: PMID 22345606

113. PE methyltransferase (1-18:1, 2-18:1), ER membrane (r_2495), EC 2.1.1.17, 2.1.1.71
   S-adenosyl-L-methionine + phosphatidylethanolamine (1-18:1, 2-18:1) => H+ + S-adenosyl-L-homocysteine + phosphatidyl-N-methylethanolamine (1-18:1, 2-18:1)  (erm)
   Genes: O74787 or O74827
   Evidence: PMID 22345606

114. phosphatidyl-N-methylethanolamine methyltransferase (1-18:1, 2-18:1), ER membrane (r_2503), EC 2.1.1.17, 2.1.1.71
   S-adenosyl-L-methionine + phosphatidyl-N-methylethanolamine (1-18:1, 2-18:1) => H+ + S-adenosyl-L-homocysteine + phosphatidyl-N,N-dimethylethanolamine (1-18:1, 2-18:1)  (erm)
   Genes: O74827
   Evidence: PMID 22345606

115. phosphatidyl-N,N-dimethylethanolamine methyltransferase (1-18:1, 2-18:1), ER membrane (r_2511), EC 2.1.1.17, 2.1.1.71
   S-adenosyl-L-methionine + phosphatidyl-N,N-dimethylethanolamine (1-18:1, 2-18:1) => H+ + S-adenosyl-L-homocysteine + phosphatidylcholine (1-18:1, 2-18:1)  (erm)
   Genes: O74827
   Evidence: PMID 22345606